Methionine and cysteine metabolism in Bacillus cereus Rock4 2
Subsystem of AGORA2 Bacillus cereus Rock4 2, a genome-scale metabolic model of Bacillus cereus Rock4 2, version 2.01. It holds 39 reactions and 72 genes.

reaction | equation | compartment | EC | gene rule | PMID
HKMPPI: 2-Hydroxy-3-keto-5-methylthiopentenyl-1-phosphate isomerase | 2-Hydroxy-3-keto-5-methylthiopentenyl-1-phosphate -> 2,3-diketo-5-methylthio-1-phosphopentane | cytosol | 5.3.2.5 | WP_000014192.1 or BCERE0023_RS20275 | -
DKMPPD3: Acireductone Synthase (Homo Sapiens) | 2,3-diketo-5-methylthio-1-phosphopentane + Water -> 1,2-Dihydroxy-5-(Methylthio)Pent-1-En-3-One + proton + hydrogenphosphate | cytosol | - | WP_000027466.1 or BCERE0023_RS20270 | -
DKMPPD2: Acireductone Dixoygenase 1 (Homo Sapiens) | 1,2-Dihydroxy-5-(Methylthio)Pent-1-En-3-One + O2 -> 2-keto-4-methylthiobutyrate + Formate + proton | cytosol | - | BCERE0023_RS20260 | -
UNK3: 2-keto-4-methylthiobutyrate transamination | 2-keto-4-methylthiobutyrate + L-glutamate -> 2-Oxoglutarate + L-methionine | cytosol | 2.6.1.5, 2.6.1.57 | BCERE0023_RS20280 | -
METAT: Methionine Adenosyltransferase | ATP + Water + L-methionine -> S-Adenosyl-L-methionine + hydrogenphosphate + Diphosphate | cytosol | 2.5.1.6 | BCERE0023_RS23640 | -
5MTHCYST: Methyltransferase | 5 Methyltetrahydropteroyltri L glutamate + S-Adenosyl-L-homocysteine + proton <-> S-Adenosyl-L-methionine + Tetrahydropteroyltri L glutamate | cytosol | 2.1.1.- | BCERE0023_RS19710 | -
AMETDNAMT: S-Adenosyl-L-methionine DNA cytosine-5--methyltransferase | S-Adenosyl-L-methionine + DNA cytosine -> S-Adenosyl-L-homocysteine + DNA 5-methylcytosine + proton | cytosol | - | BCERE0023_RS21640 | -
AHC: Adenosylhomocysteinase | S-Adenosyl-L-homocysteine + Water <-> Adenosine + L-homocysteine | cytosol | 3.3.1.1 | WP_000795748.1 or BCERE0023_RS14030 or WP_000816768.1 or BCERE0023_RS20760 or WP_000806320.1 or WP_000709536.1 or BCERE0023_RS07815 or WP_000798712.1 or BCERE0023_RS14035 or WP_000844906.1 or BCERE0023_RS01815 or WP_001007253.1 | -
AHSERL3: O-Acetyl-L-homoserine acetate-lyase | O-Acetyl-L-homoserine + Reduced thioredoxin + thiosulfate(2-) <-> Acetate + proton + L-homocysteine + Sulfite + Oxidized thioredoxin | cytosol | 2.5.1.49 | BCERE0023_RS20770 or BCERE0023_RS26445 | -
CYSS3r: cysteine synthase (Thiosulfate) | O-Acetyl-L-serine + Reduced thioredoxin + thiosulfate(2-) <-> Acetate + L-cysteine + proton + Sulfite + Oxidized thioredoxin | cytosol | 2.5.1.47 | BCERE0023_RS08700 or WP_001103880.1 or BCERE0023_RS00360 | -
CYSDS: Cysteine Desulfhydrase | L-cysteine + Water -> Hydrogen sulfide + Ammonium + Pyruvate | cytosol | 4.4.1.1 | BCERE0023_RS21655 or (BCERE0023_RS20765 or WP_001201908.1 or WP_000122301.1 or WP_001175818.1 or BCERE0023_RS24090) | -
AHSERL2: O-acetylhomoserine (thiol)-lyase | O-Acetyl-L-homoserine + Hydrogen sulfide -> Acetate + proton + L-homocysteine | cytosol | 2.5.1.49 | BCERE0023_RS26445 or BCERE0023_RS20770 | -
CYSTS: Cystathionine Beta-Synthase | L-homocysteine + L-serine -> L-cystathionine + Water | cytosol | 4.2.1.22 | BCERE0023_RS21650 or BCERE0023_RS21650 | -
CYSTGL: Cystathionine G-Lyase | L-cystathionine + Water -> 2-Oxobutanoate + L-cysteine + Ammonium | cytosol | 4.4.1.1 | BCERE0023_RS21655 | -
METB1: O-Acetyl-L-homoserine succinate-lyase (adding cysteine) | O-Acetyl-L-homoserine + L-cysteine -> Acetate + L-cystathionine + proton | cytosol | 2.5.1.48 | BCERE0023_RS20770 or WP_000103889.1 | -
CYSTL: cystathionine b-lyase | L-cystathionine + Water -> L-homocysteine + Ammonium + Pyruvate | cytosol | 4.4.1.8 | WP_000122301.1 or WP_001201908.1 or BCERE0023_RS20765 or WP_001175818.1 or BCERE0023_RS24090 | -
HCYSMT: homocysteine S-methyltransferase | S-Adenosyl-L-methionine + L-homocysteine -> S-Adenosyl-L-homocysteine + proton + L-methionine | cytosol | 2.1.1.10 | BCERE0023_RS10985 or WP_000066233.1 | -
AHCYSNS_r: S-adenosylhomocysteine nucleosidase reversible | S-Adenosyl-L-homocysteine + Water <-> Adenine + S-Ribosyl-L-homocysteine | cytosol | 3.2.2.9 | (BCERE0023_RS21645 or BCERE0023_RS13645 or WP_000859263.1 or WP_001987381.1 or BCERE0023_RS13640 or BCERE0023_RS12035) and (BCERE0023_RS12035 or BCERE0023_RS13640 or BCERE0023_RS13645 or BCERE0023_RS21645) | -
RHCCE: S-ribosylhomocysteine cleavage enzyme | S-Ribosyl-L-homocysteine -> 4,5-dihydroxy-2,3-pentanedione + L-homocysteine | cytosol | 4.4.1.21 | WP_001141371.1 or BCERE0023_RS23485 | -
HCYSMT2: Homocysteine Methyltransferase | L-homocysteine + S-Methyl-L-methionine -> proton + 2 L-methionine | cytosol | 2.1.1.10 | WP_000066233.1 or BCERE0023_RS10985 | -
METGL: methionine g lyase | Water + L-methionine -> 2-Oxobutanoate + Methanethiol + Ammonium | cytosol | 4.4.1.11 | WP_001046618.1 | -
METML: L-methionine methanethiol-lyase | L-methionine <-> 2-Aminobut-2-enoate + Methanethiol | cytosol | - | WP_001046618.1 | -
METSOXR1r: L-methionine-S-oxide reductase, reversible | L-Methionine Sulfoxide + Reduced thioredoxin <-> Water + L-methionine + Oxidized thioredoxin | cytosol | 1.8.4.13, 1.8.4.14 | BCERE0023_RS08750 or BCERE0023_RS26595 | -
MTHPTGHM: 5 methyltetrahydropteroyltriglutamate homocysteine S methyltransferase | 5 Methyltetrahydropteroyltri L glutamate + L-homocysteine -> L-methionine + Tetrahydropteroyltri L glutamate | cytosol | 2.1.1.14 | BCERE0023_RS19710 | -
AMETNMT: S-adenosyl-L-methionine:(S)-corytuberine N-methyltransferase | S-Adenosyl-L-methionine + (S)-Corytuberine <-> S-Adenosyl-L-homocysteine + Magnoflorine | cytosol | - | WP_000444386.1 or BCERE0023_RS05945 | -
SLBSL: 3-sulfolactate bisulfite-lyase | 3-Sulfolactate <-> proton + Pyruvate + Sulfite | cytosol | - | BCERE0023_RS25485 or WP_000610162.1 or WP_000581467.1 or BCERE0023_RS04080 or WP_044129442.1 or BCERE0023_RS28520 | -
HMR_6515: 3-Mercaptopyruvate:Cyanide Sulfurtransferase | 3-mercaptopyruvate + Sulfite -> Pyruvate + thiosulfate(2-) | cytosol | 2.8.1.2 | BCERE0023_RS19865 | -
SHSL1r: O-succinylhomoserine lyase reversible | L-cysteine + O-Succinyl-L-homoserine <-> L-cystathionine + proton + Succinate | cytosol | 4.2.99.9 | BCERE0023_RS20770 or WP_000103889.1 | -
CYSS: cysteine synthase | O-Acetyl-L-serine + Hydrogen sulfide -> Acetate + L-cysteine + proton | cytosol | 2.5.1.47 | BCERE0023_RS00360 or WP_001103880.1 or BCERE0023_RS08700 | -
SHSL2: O-succinylhomoserine lyase (H2S), irreversible | Hydrogen sulfide + O-Succinyl-L-homoserine -> proton + L-homocysteine + Succinate | cytosol | 4.2.99.9 | BCERE0023_RS26445 | -
AMTH3A3CPT: S-adenosyl-L-methionine:S-adenosyl-L-methionine 3-amino-3-carboxypropyltransferase | 3 S-Adenosyl-L-methionine <-> 3 5-Methylthioadenosine + 4 proton + Nicotianamine | cytosol | - | WP_001103880.1 or BCERE0023_RS08700 or BCERE0023_RS00360 | -
HSERTA: homoserine O-trans-acetylase | Acetyl-CoA + L-homoserine <-> O-Acetyl-L-homoserine + Coenzyme A | cytosol | 2.3.1.31 | (WP_001167634.1 or BCERE0023_RS23240) or BCERE0023_RS19785 | -
HSST: homoserine O-succinyltransferase | L-homoserine + Succinyl-CoA -> Coenzyme A + O-Succinyl-L-homoserine | cytosol | 2.3.1.46 | (BCERE0023_RS26440 or WP_001121538.1) or WP_000202806.1 | -
SHSL4: O-succinylhomoserine lyase (elimination) | Water + O-Succinyl-L-homoserine -> 2-Oxobutanoate + proton + Ammonium + Succinate | cytosol | - | WP_000103889.1 or BCERE0023_RS20770 | -
MCLOR: 3-Mercaptolactate:NAD+ Oxidoreductase | 3-Mercaptolactate + Nicotinamide adenine dinucleotide <-> proton + 3-mercaptopyruvate + Nicotinamide adenine dinucleotide - reduced | cytosol | 1.1.1.27 | BCERE0023_RS09080 or WP_000715321.1 or BCERE0023_RS24555 or WP_000820651.1 | -
MCPST: 3-Mercaptopyruvate Sulfurtransferase | hydrogen cyanide + 3-mercaptopyruvate -> proton + Pyruvate + thiocyanate | cytosol | 2.8.1.2 | BCERE0023_RS19865 | -
RE3009C | Phosphoadenosine phosphosulfate + Reduced thioredoxin -> 2 proton + adenosine 3,5-bismonophosphate(4-) + Sulfite + Oxidized thioredoxin | cytosol | - | BCERE0023_RS06960 and BCERE0023_RS06960 | -
SERATi: Serine acetyltransferase (EC 2.3.1.30) | Acetyl-CoA + L-serine -> O-Acetyl-L-serine + Coenzyme A | cytosol | 2.3.1.30 | BCERE0023_RS00475 | -
r0060: L-Serine Ammonia-Lyase Ec:4.3.1.17 | L-serine -> Ammonium + Pyruvate | cytosol | 4.3.1.17 | (BCERE0023_RS19755 or BCERE0023_RS11795) and (BCERE0023_RS19750 or BCERE0023_RS11790) | -

Genes: BCERE0023_RS19710, WP_000795748.1, BCERE0023_RS14030, WP_000816768.1, BCERE0023_RS20760, WP_000806320.1, WP_000709536.1, BCERE0023_RS07815, WP_000798712.1, BCERE0023_RS14035, WP_000844906.1, BCERE0023_RS01815, WP_001007253.1, BCERE0023_RS21645, BCERE0023_RS13645, WP_000859263.1, WP_001987381.1, BCERE0023_RS13640, BCERE0023_RS12035, BCERE0023_RS26445, BCERE0023_RS20770, BCERE0023_RS21640, WP_000444386.1, BCERE0023_RS05945, WP_001103880.1, BCERE0023_RS08700, BCERE0023_RS00360, BCERE0023_RS21655, BCERE0023_RS20765, WP_001201908.1, WP_000122301.1, WP_001175818.1, BCERE0023_RS24090, BCERE0023_RS21650, BCERE0023_RS20260, WP_000027466.1, BCERE0023_RS20270, BCERE0023_RS10985, WP_000066233.1, WP_000014192.1, BCERE0023_RS20275, BCERE0023_RS19865, WP_001167634.1, BCERE0023_RS23240, BCERE0023_RS19785, BCERE0023_RS26440, WP_001121538.1, WP_000202806.1, BCERE0023_RS09080, WP_000715321.1, BCERE0023_RS24555, WP_000820651.1, BCERE0023_RS23640, WP_000103889.1, WP_001046618.1, BCERE0023_RS08750, BCERE0023_RS26595, BCERE0023_RS06960, WP_001141371.1, BCERE0023_RS23485, BCERE0023_RS00475, BCERE0023_RS25485, WP_000610162.1, WP_000581467.1, BCERE0023_RS04080, WP_044129442.1, BCERE0023_RS28520, BCERE0023_RS20280, BCERE0023_RS19755, BCERE0023_RS11795, BCERE0023_RS19750, BCERE0023_RS11790